One subsystem of Path2Models BMID000000142578, a genome-scale metabolic model of Desulfovibrio vulgaris (strain RCH1): 1 reaction and 1 gene.
The model assigns no subsystems; reactions are grouped by the KEGG pathway of their KEGG reaction, so a group may be only a fragment of its pathway. Arrows are two-way because the pipeline did not curate directions.

- H(+) + L-tryptophan zwitterion <-> CO(2) + tryptaminium in the intracellular. L-Tryptophan decarboxy-lyase (EC 4.1.1.28), encoded by Deval_0798. KEGG R00685.

Subsystem: Indole alkaloid biosynthesis